Pseudomonas_aeruginosa_M55212_SEED_model (liaochen1988/Source_code_for_Pseudomonas_Metabolomics_Paper): Purine metabolism
Organism: Pseudomonas aeruginosa
55 reactions and 56 genes.
The model file names no subsystems; reactions are grouped by the subsystem or pathway that their identifiers have in BiGG, VMH, KEGG or MetaCyc, so a group may be only a fragment of its pathway.

1. guanosine 3 5 bisdiphosphate 3 diphosphohydrolase, EC 3.1.7.2
   H2O + Guanosine 3',5'-bis(diphosphate) => PPi + GDP  (cytosol_0)
   Genes: fig|287.6624.peg.6802

2. ATP:AMP phosphotransferase, EC 2.7.4.3
   ATP + AMP + H+ <=> 2 ADP  (cytosol_0)
   Genes: fig|287.6624.peg.1424

3. AMP phosphoribohydrolase, EC 3.2.2.4
   H2O + AMP <=> ribose-5-phosphate + Adenine  (cytosol_0)
   Genes: fig|287.6624.peg.1095

4. Adenosine ribohydrolase, EC 3.2.2.1, 3.2.2.7, 3.2.2.8
   H2O + Adenosine <=> D-Ribose + Adenine  (cytosol_0)
   Genes: fig|287.6624.peg.167 or fig|287.6624.peg.466

5. Xanthosine ribohydrolase, EC 3.2.2.1, 3.2.2.8
   H2O + Xanthosine <=> D-Ribose + XAN  (cytosol_0)
   Genes: fig|287.6624.peg.167

6. Inosine ribohydrolase, EC 3.2.2.1, 3.2.2.2, 3.2.2.8
   H2O + Inosine <=> D-Ribose + HYXN  (cytosol_0)
   Genes: fig|287.6624.peg.167

7. Guanosine ribohydrolase, EC 3.2.2.1, 3.2.2.8
   H2O + Guanosine <=> D-Ribose + Guanine  (cytosol_0)
   Genes: fig|287.6624.peg.167

8. GMP diphosphate 5 phospho alpha D ribosyltransferase, EC 2.4.2.22, 2.4.2.7, 2.4.2.8
   PRPP + Guanine => PPi + H+ + GMP  (cytosol_0)
   Genes: fig|287.6624.peg.5933

9. Guanosine 3',5'-cyclic phosphate 5'-nucleotidohydrolase, EC 3.1.4.17, 3.1.4.35
   H2O + cGMP <=> H+ + GMP  (cytosol_0)
   Genes: fig|287.6624.peg.6269

10. ATP GMP phosphotransferase, EC 2.7.4.8
   ATP + H+ + GMP <=> ADP + GDP  (cytosol_0)
   Genes: fig|287.6624.peg.6800 or fig|287.6624.peg.6800

11. Guanine aminohydrolase, EC 3.5.4.3
   H2O + H+ + Guanine => NH3 + XAN  (cytosol_0)
   Genes: (fig|287.6624.peg.158 or fig|287.6624.peg.5389 or fig|287.6624.peg.4270 or fig|287.6624.peg.166) or fig|287.6624.peg.172

12. hypoxanthine NAD oxidoreductase, EC 1.17.1.4
   H2O + NAD + HYXN <=> NADH + H+ + XAN  (cytosol_0)
   Genes: fig|287.6624.peg.4710 or fig|287.6624.peg.4272 or fig|287.6624.peg.4273 or fig|287.6624.peg.4273

13. xanthine:NAD+ oxidoreductase, EC 1.1.1.204, 1.17.1.4
   H2O + NAD + XAN => NADH + H+ + Urate  (cytosol_0)
   Genes: fig|287.6624.peg.4710 or (fig|287.6624.peg.4273 and fig|287.6624.peg.4273 and fig|287.6624.peg.4272)

14. XMP:pyrophosphate phosphoribosyltransferase, EC 2.4.2.22, 2.4.2.8
   PRPP + XAN => PPi + H+ + XMP  (cytosol_0)
   Genes: fig|287.6624.peg.5933 or fig|287.6624.peg.6762

15. IMP:NAD+ oxidoreductase, EC 1.1.1.205
   H2O + NAD + IMP <=> NADH + H+ + XMP  (cytosol_0)
   Genes: fig|287.6624.peg.1332

16. IMP diphosphate phospho D ribosyltransferase, EC 2.4.2.8
   PRPP + HYXN => PPi + H+ + IMP  (cytosol_0)
   Genes: fig|287.6624.peg.5933

17. IMP:L-aspartate ligase (GDP-forming), EC 6.3.4.4
   GTP + L-Aspartate + IMP => Phosphate + GDP + 2 H+ + Adenylosuccinate  (cytosol_0)
   Genes: fig|287.6624.peg.6238

18. N6 1 2 dicarboxyethylAMP AMP lyase fumarate forming, EC 4.3.2.2
   Adenylosuccinate <=> AMP + Fumarate  (cytosol_0)
   Genes: fig|287.6624.peg.2680 or fig|287.6624.peg.2680

19. 1 5 Phosphoribosyl 5 amino 4 N succinocarboxamide imidazole AMP lyase, EC 4.3.2.2
   SAICAR <=> H+ + Fumarate + AICAR  (cytosol_0)
   Genes: fig|287.6624.peg.2680 or fig|287.6624.peg.2680

20. 10 Formyltetrahydrofolate 5 phosphoribosyl 5 amino 4 imidazolecarboxamide formyltransferase, EC 2.1.2.3
   10-Formyltetrahydrofolate + AICAR <=> Tetrahydrofolate + FAICAR  (cytosol_0)
   Genes: fig|287.6624.peg.6151 and fig|287.6624.peg.6151

21. 10 Formyltetrahydrofolate 5 phosphoribosylglycinamide formyltransferase, EC 2.1.2.2
   10-Formyltetrahydrofolate + GAR <=> H+ + Tetrahydrofolate + N-Formyl-GAR  (cytosol_0)
   Genes: fig|287.6624.peg.3678 or fig|287.6624.peg.3678

22. 5 Phosphoribosylformylglycinamide L glutamine amido ligase ADP forming, EC 6.3.5.3
   H2O + ATP + L-Glutamine + N-Formyl-GAR => ADP + Phosphate + L-Glutamate + H+ + 5'-Phosphoribosylformylglycinamidine  (cytosol_0)
   Genes: unknown gene and fig|287.6624.peg.1340 and fig|287.6624.peg.1340

23. 2 Formamido N1 5 phosphoribosylacetamidine cyclo ligase ADP forming, EC 6.3.3.1
   ATP + 5'-Phosphoribosylformylglycinamidine <=> ADP + Phosphate + H+ + AIR  (cytosol_0)
   Genes: fig|287.6624.peg.3679 or fig|287.6624.peg.3679

24. IMP 1,2-hydrolase (decyclizing), EC 2.1.2.3, 3.5.4.10
   H2O + IMP <=> FAICAR  (cytosol_0)
   Genes: fig|287.6624.peg.6151 and fig|287.6624.peg.6151

25. AMP diphosphate phospho D ribosyltransferase, EC 2.4.2.7, 2.4.2.8
   PRPP + Adenine => PPi + AMP + H+  (cytosol_0)
   Genes: fig|287.6624.peg.4291

26. 2 Deoxyguanosine 5 triphosphate oxydized thioredoxin 2 oxidoreductase, EC 1.17.4.2
   GTP + trdrd => H2O + dGTP + trdox  (cytosol_0)
   Genes: fig|287.6624.peg.4697

27. ATP dGDP phosphotransferase, EC 2.7.4.6
   ATP + dGDP <=> ADP + dGTP  (cytosol_0)
   Genes: fig|287.6624.peg.1293

28. Allantoate amidinohydrolase, EC 3.5.3.4
   H2O + Allantoate <=> Urea + Ureidoglycolate  (cytosol_0)
   Genes: fig|287.6624.peg.4175

29. Urea amidohydrolase, EC 3.5.1.5
   H2O + 2 H+ + Urea => CO2 + 2 NH3  (cytosol_0)
   Genes: (fig|287.6624.peg.6166 and fig|287.6624.peg.6165 and fig|287.6624.peg.6163) or (fig|287.6624.peg.6190 and fig|287.6624.peg.6162 and fig|287.6624.peg.6189 and fig|287.6624.peg.6191) or fig|287.6624.peg.320

30. Ureidoglycine aminohydrolase, EC 3.5.3.-, 3.5.3.26
   H2O + Ureidoglycine <=> NH3 + Ureidoglycolate  (cytosol_0)
   Genes: fig|287.6624.peg.319

31. 5 phosphoribosylamine diphosphate phospho alpha D ribosyltransferase glutamate amidating, EC 2.4.2.14
   H2O + L-Glutamine + PRPP => PPi + L-Glutamate + H+ + 5-Phosphoribosylamine  (cytosol_0)
   Genes: fig|287.6624.peg.2062 or fig|287.6624.peg.680

32. 5-Phospho-D-ribosylamine:glycine ligase (ADP-forming), EC 6.3.4.13
   ATP + Glycine + 5-Phosphoribosylamine => ADP + Phosphate + H+ + GAR  (cytosol_0)
   Genes: fig|287.6624.peg.6152

33. ATP GDP phosphotransferase, EC 2.7.4.6
   ATP + GDP <=> ADP + GTP  (cytosol_0)
   Genes: fig|287.6624.peg.1293

34. P1 P4 bis5 adenosyl tetraphosphate nucleotidebisphosphohydrolase, EC 3.6.1.41
   H2O + AppppA => 2 ADP  (cytosol_0)
   Genes: fig|287.6624.peg.635

35. ATP:(d)GMP phosphotransferase, EC 2.7.4.12, 2.7.4.8
   ATP + H+ + dGMP <=> ADP + dGDP  (cytosol_0)
   Genes: fig|287.6624.peg.6800 or fig|287.6624.peg.6800

36. 1 5 Phosphoribosyl 5 amino 4 carboxyimidazole L aspartate ligase ADP forming, EC 6.3.2.6
   ATP + L-Aspartate + 5'-Phosphoribosyl-4-carboxy-5-aminoimidazole => ADP + Phosphate + H+ + SAICAR  (cytosol_0)
   Genes: fig|287.6624.peg.3749 or fig|287.6624.peg.3679

37. ATP IDP phosphotransferase, EC 2.7.4.6
   ATP + IDP <=> ADP + ITP  (cytosol_0)
   Genes: fig|287.6624.peg.1293

38. ADPribose ribophosphohydrolase, EC 3.6.1.-, 3.6.1.13, 3.6.1.21
   H2O + ADPribose => AMP + 2 H+ + ribose-5-phosphate  (cytosol_0)
   Genes: fig|287.6624.peg.2466 or fig|287.6624.peg.6271

39. 2 Deoxyadenosine 5 diphosphate oxidized thioredoxin 2 oxidoreductase, EC 1.17.4.1
   ADP + trdrd => H2O + dADP + trdox  (cytosol_0)
   Genes: fig|287.6624.peg.3910 or fig|287.6624.peg.3911

40. ATP dAMP phosphotransferase, EC 2.7.4.11, 2.7.4.3
   ATP + H+ + dAMP <=> ADP + dADP  (cytosol_0)
   Genes: fig|287.6624.peg.1424

41. ATP dADP phosphotransferase, EC 2.7.4.6
   ATP + dADP <=> ADP + dATP  (cytosol_0)
   Genes: fig|287.6624.peg.1293

42. ATP:sulfate adenylyltransferase, EC 2.7.7.4
   ATP + Sulfate <=> PPi + APS  (cytosol_0)
   Genes: fig|287.6624.peg.3098 or fig|287.6624.peg.3099

43. ATP:adenylylsulfate 3'-phosphotransferase, EC 2.7.1.25
   ATP + APS <=> ADP + 3-phosphoadenylylsulfate + H+  (cytosol_0)
   Genes: fig|287.6624.peg.3099

44. ATP GTP 3 diphosphotransferase, EC 2.7.6.5
   ATP + GTP <=> AMP + 2 H+ + Guanosine 5'-triphosphate,3'-diphosphate  (cytosol_0)
   Genes: fig|287.6624.peg.3667 or fig|287.6624.peg.6802

45. ATP diphosphate lyase cyclizing 3 5 cyclic AMP forming, EC 4.6.1.1
   ATP => PPi + H+ + cAMP  (cytosol_0)
   Genes: (fig|287.6624.peg.6705 or fig|287.6624.peg.1371) or (fig|287.6624.peg.6705 or fig|287.6624.peg.1371)

46. Adenosine 3',5'-phosphate 5'-nucleotidohydrolase, EC 3.1.4.17, 3.1.4.53
   H2O + cAMP <=> AMP + H+  (cytosol_0)
   Genes: fig|287.6624.peg.6269

47. ATP:adenosine 5'-phosphotransferase, EC 2.7.1.20, 2.7.1.74
   ATP + Adenosine <=> ADP + AMP + H+  (cytosol_0)
   Genes: fig|287.6624.peg.3006

48. 2 Deoxyguanosine 5 diphosphate oxidized thioredoxin 2 oxidoreductase, EC 1.17.4.1
   GDP + trdrd => H2O + dGDP + trdox  (cytosol_0)
   Genes: fig|287.6624.peg.3910 or fig|287.6624.peg.3911

49. ATP:carbamate phosphotransferase, EC 2.7.2.2
   ATP + CO2 + NH3 <=> ADP + 2 H+ + Carbamoylphosphate  (cytosol_0)
   Genes: fig|287.6624.peg.6601

50. 5-Hydroxyisourate amidohydrolase, EC 3.5.2.17
   H2O + 5-Hydroxyisourate => H+ + 5-Hydroxy-2-oxo-4-ureido-2,5-dihydro-1H-imidazole-5-carboxylate  (cytosol_0)
   Genes: fig|287.6624.peg.7013 or fig|287.6624.peg.1587 or fig|287.6624.peg.434

51. rxn04457
   5-Hydroxy-2-oxo-4-ureido-2,5-dihydro-1H-imidazole-5-carboxylate => CO2 + (R)-Allantoin  (cytosol_0)
   Genes: unknown gene

52. Deoxyadenosine aminohydrolase, EC 3.5.4.4
   H2O + H+ + Deoxyadenosine => NH3 + Deoxyinosine  (cytosol_0)
   Genes: fig|287.6624.peg.172

53. Adenosine aminohydrolase, EC 3.5.4.4
   H2O + H+ + Adenosine => NH3 + Inosine  (cytosol_0)
   Genes: fig|287.6624.peg.172

54. 2 Deoxyadenosine 5 triphosphate oxydized thioredoxin 2 oxidoreductase, EC 1.17.4.2
   ATP + trdrd => H2O + dATP + trdox  (cytosol_0)
   Genes: fig|287.6624.peg.4697

55. rxn03323, EC 3.5.3.-
   H2O + 2 H+ + 5-Ureido-4-imidazole carboxylate <=> CO2 + NH3 + 5-Amino-4-imidazole carboxylate  (cytosol_0)
   Genes: fig|287.6624.peg.319